Exchange and demand reactions in Carnobacterium inhibens subsp. gilichinskyi
Subsystem of KBase model GCF_000493735.1, a genome-scale metabolic model of Carnobacterium inhibens subsp. gilichinskyi. It holds 106 reactions.

Boundary reactions, extracellular space, leaves the system: Gly-Gln; ARSENOBETAINE; Amylotriose; BET; Gly-Cys; Choline sulfate; Cytosine; D-Mannitol; L-methionine R-oxide; Deoxyguanosine; Gly-Met; Thymidine; Spermidine; Maltohexaose; Inosine; chromate; gly-asp-L; Vitamin B12; N-Acetyl-D-glucosamine; CELB; Butyro-betaine; Deoxycytidine; Gly-Phe; Ornithine; Thyminose; Glycerol-3-phosphate; D-Methionine; Sorbitol; Hg2+; Sucrose; Maltose; Nitrite; Ala-His; Adenosine; Uracil; Ursin; Uridine; Cys-Gly; L-Glutamine; L-Valine; Ala-Gln; Cd2+; Cbl; L-alanylglycine; Ala-Leu; BIOT; L-Methionine S-oxide; L-Glutamate; GLUM; L-Arabinose; Pb; L-Methionine; CO2; Vitamin B12r; L-Arginine; Gly-Tyr; Carnitine; Riboflavin; ala-L-asp-L; Gly-Leu; ala-L-glu-L; gly-glu-L; Cytidine; Deoxyadenosine; met-L-ala-L; Deoxyinosine; L-Leucine; 4-Hydroxy-benzylalcohol; D-Ribose; gly-pro-L; Glycerol; Putrescine; TRHL; L-Proline; Deoxyuridine; Salicin; L-Isoleucine; Dulcose; D-Mannose; L-Lactate; HYXN; Choline; Formate; ala-L-Thr-L; crotonobetaine; gly-asn-L; D-Fructose.

Boundary reactions, extracellular space, both ways: Ca2+; O2; H+; Sulfate; Mn2+; Cl-; fe3; K+; Co2+; Phosphate; Cu2+; Zn2+; Mg; D-Glucose; NH3; Na+; H2O.

Boundary reactions, cytosol, leaves the system: Biomass; glycogen(n-1).